Membrane Metabolism in an organism or community that the file does not name
Subsystem of NT5007 (franciscozorrilla/melanie_screen_GEMs), a genome-scale metabolic model of an organism or community that the file does not name. It holds 10 reactions.
The model file names no subsystems; reactions are grouped by the subsystem or pathway that their identifiers have in BiGG, VMH, KEGG or MetaCyc, so a group may be only a fragment of its pathway.

1. FASm220
   3 H+ + (S)-Methylmalonyl-CoA + 2 NADPH + Arachidic acid -> CO2 + CoA + H2O + 2 NADP+ + Methyl behenic acid  (cytosol)

2. FASm240
   3 H+ + (S)-Methylmalonyl-CoA + 2 NADPH + Methyl behenic acid -> CO2 + CoA + H2O + 2 NADP+ + Dimethyl lignoceric acid  (cytosol)

3. FASm260
   3 H+ + (S)-Methylmalonyl-CoA + 2 NADPH + Dimethyl lignoceric acid -> CO2 + CoA + H2O + 2 NADP+ + Tri-methyl hexacosanoate  (cytosol)

4. FASm280
   3 H+ + (S)-Methylmalonyl-CoA + 2 NADPH + Tri-methyl hexacosanoate -> CO2 + CoA + H2O + 2 NADP+ + Tetra-methyl octacosanoate  (cytosol)

5. PDIMAS
   2 H+ + 2 Tetra-methyl octacosanoate + Phthiocerol A -> 2 H2O + Phthiocerol dimycocerosate A (Mtb)  (cytosol)

6. ARACHTA
   Acyl carrier protein + Arachidyl coenzyme A <-> CoA + Eicosanoyl-ACP (n-C20:0)  (cytosol)

7. PREPTHS
   14 H+ + 2 Malonyl-CoA + 2 (S)-Methylmalonyl-CoA + 10 NADPH + Eicosanoyl-ACP (n-C20:0) -> 2 CO2 + 4 CoA + 5 H2O + 10 NADP+ + Phthiocerol precursor bound ACP  (cytosol)

8. PREPHACPH
   H2O + Phthiocerol precursor bound ACP -> Acyl carrier protein + H+ + Phthiocerol precursor  (cytosol)

9. PHTHDLS
   H+ + Phthiocerol precursor -> CO2 + Phthiodolone  (cytosol)

10. PHTHS
   S-Adenosyl-L-methionine + NADPH + Phthiodolone -> S-Adenosyl-L-homocysteine + NADP+ + Phthiocerol A  (cytosol)